Path2Models BMID000000140352: Reactions with no subsystem (part 2 of 3)
Organism: Dictyoglomus turgidum (strain Z-1310 / DSM 6724)
463 reactions and 278 genes.

reaction | equation | compartment | EC | gene rule | PMID
RXN-14023 | glycolaldehyde + H(+) + NADPH <-> ethylene glycol + NADP(+) | intracellular | - | MetaCyc_GH4F_485_MONOMER | -
MNXR64043_i | H(+) + a cis-delta21-3-oxo-C40:1-[acp] + NADPH <-> a cis-delta21-3-hydroxyC40:1-[acp] + NADP(+) | intracellular | 1.1.1.100 | MetaCyc_GH4F_954_MONOMER | -
MNXR64012_i | H(+) + a cis-delta19-3-oxo-C38:1-[acp] + NADPH <-> a cis-delta19-3-hydroxyC38:1-[acp] + NADP(+) | intracellular | 1.1.1.100 | MetaCyc_GH4F_954_MONOMER | -
MNXR64031_i | H(+) + a cis,cis-delta13,25-3-oxo-C44:2-[acp] + NADPH <-> a cis,cis-delta13,25-3-hydroxyC44:2-[acp] + NADP(+) | intracellular | 1.1.1.100 | MetaCyc_GH4F_954_MONOMER | -
MNXR23892_i | H(+) + a 3-oxo-cis-vaccenoyl-[acp] + NADPH <-> a (R)-3-hydroxy-cis-vaccenoyl-[acp] + NADP(+) | intracellular | 1.1.1.100 | MetaCyc_GH4F_954_MONOMER | -
MNXR23893_i | a (R)-3-hydroxy-cis-vaccenoyl-[acp] <-> a cis-vaccen-2-enoyl-[acp] + H2O | intracellular | 4.2.1.59 | - | -
MNXR20965_i | H(+) + a 3-oxo-cis-Δ7-tetradecenoyl-[acp] + NADPH <-> a 3R-hydroxy cis Δ7-tetradecenoyl-[acp] + NADP(+) | intracellular | 1.1.1.100 | MetaCyc_GH4F_954_MONOMER | -
MNXR20966_i | a 3R-hydroxy cis Δ7-tetradecenoyl-[acp] <-> a trans-Δ3-cis-Δ7-tetradecenoyl-[acp] + H2O | intracellular | 4.2.1.59 | - | -
MNXR20967_i | H(+) + a trans-Δ3-cis-Δ7-tetradecenoyl-[acp] + NADPH <-> a cis-Δ7-tetradecenoyl-[acp] + NADP(+) | intracellular | 1.3.1.10 | - | -
MNXR37316_i | a 3-oxo-cis-Δ9-hexadecenoyl-[acp] + CO(2) + holo-[acyl-carrier protein] <-> a cis-Δ7-tetradecenoyl-[acp] + a malonyl-[acp] | intracellular | 2.3.1.41 | MetaCyc_GH4F_956_MONOMER | -
MNXR64009_i | a cis-delta17-C36:1-[acp] + a malonyl-[acp] <-> a cis-delta19-3-oxo-C38:1-[acp] + CO(2) + holo-[acyl-carrier protein] | intracellular | 2.3.1.41 | MetaCyc_GH4F_952_MONOMER | -
MNXR38007_i | 1-palmitoyl-sn-glycerol 3-phosphate + a palmitoyl-[acp] <-> dipalmitoyl phosphatidate + holo-[acyl-carrier protein] | intracellular | 2.3.1.51 | - | -
MNXR64020_i | a cis-delta11-3-oxo-C30:1-[acp] + CO(2) + holo-[acyl-carrier protein] <-> a cis-delta9-C28:1-[acp] + a malonyl-[acp] | intracellular | 2.3.1.41 | MetaCyc_GH4F_952_MONOMER | -
MNXR64045_i | a cis-delta5-C24:1-[acp] + a malonyl-[acp] <-> a cis-delta7-3-oxo-C26:1-[acp] + CO(2) + holo-[acyl-carrier protein] | intracellular | 2.3.1.41 | MetaCyc_GH4F_952_MONOMER | -
MNXR64052_i | H(+) + a cis-delta7-3-oxo-C26:1-[acp] + NADPH <-> a cis-delta7-3-hydroxyC26:1-[acp] + NADP(+) | intracellular | 1.1.1.100 | MetaCyc_GH4F_954_MONOMER | -
MNXR64085_i | H(+) + a cis,cis-delta11,29-3-oxo-C48:2-[acp] + NADPH <-> a cis,cis-delta11,29-3-hydroxy C48:2-[acp] + NADP(+) | intracellular | 1.1.1.100 | MetaCyc_GH4F_954_MONOMER | -
MNXR64074_i | H(+) + a cis,cis-delta21,39-3-oxo-C58:2-[acp] + NADPH <-> a cis,cis-delta21,39-3-hydroxyC58:2-[acp] + NADP(+) | intracellular | 1.1.1.100 | MetaCyc_GH4F_954_MONOMER | -
MNXR64040_i | H(+) + a cis,cis-delta7,19-3-oxo-C38:2-[acp] + NADPH <-> a cis,cis-delta7,19-3-hydroxyC38:2-[acp] + NADP(+) | intracellular | 1.1.1.100 | MetaCyc_GH4F_954_MONOMER | -
MNXR37010_i | H(+) + beta-D-glucose 6-phosphate(2-) + NADPH <-> NADP(+) + D-sorbitol-6-phosphate | intracellular | 1.1.1.200 | MetaCyc_GH4F_422_MONOMER | -
MNXR21510_i | H(+) + a 3-oxo-pimelyl-[acp] methyl ester + NADPH <-> a 3R-hydroxypimelyl-[acp] methyl ester + NADP(+) | intracellular | 1.1.1.100 | MetaCyc_GH4F_954_MONOMER | -
MNXR64091_i | H(+) + a cis,cis-delta19,31-3-oxo-C50:2-[acp] + NADPH <-> a cis,cis-delta19,31-3-hydroxyC50:2-[acp] + NADP(+) | intracellular | 1.1.1.100 | MetaCyc_GH4F_954_MONOMER | -
MNXR24442_i | NADPH + a 3-oxo-behenoyl-[acp] <-> NADP(+) + a (R)-3-hydroxybehenoyl-[acp] | intracellular | 1.1.1.100 | MetaCyc_GH4F_954_MONOMER | -
MNXR24505_i | H2O + a trans-docos-2-enoyl-[acp] <-> a (R)-3-hydroxybehenoyl-[acp] | intracellular | 4.2.1.- | - | -
MNXR64024_i | H(+) + a cis,cis-delta5,23-3-oxo-C42:2-[acp] + NADPH <-> a cis,cis-delta5,23-3-hydroxyC42:2-[acp] + NADP(+) | intracellular | 1.1.1.100 | MetaCyc_GH4F_954_MONOMER | -
MNXR64017_i | H(+) + a cis,cis-delta15,33-3-oxo-C52:2-[acp] + NADPH <-> a cis,cis-delta15,33-3-hydroxy C52:2-[acp] + NADP(+) | intracellular | 1.1.1.100 | MetaCyc_GH4F_954_MONOMER | -
MNXR23932_i | H(+) + a 3-oxo-stearoyl-[acp] + NADPH <-> a (R)-3-hydroxystearoyl-[acp] + NADP(+) | intracellular | 1.1.1.100 | MetaCyc_GH4F_954_MONOMER | -
MNXR23933_i | a trans-octadec-2-enoyl-[acp] + H2O <-> a (R)-3-hydroxystearoyl-[acp] | intracellular | 4.2.1.59 | - | -
MNXR64080_i | H(+) + a cis-delta5-3-oxo-C24:1-[acp] + NADPH <-> a cis-delta5-3-hydroxyC24:1-[acp] + NADP(+) | intracellular | 1.1.1.100 | MetaCyc_GH4F_954_MONOMER | -
MNXR64056_i | H(+) + a cis,cis-delta7,25-3-oxo-C44:2-[acp] + NADPH <-> a cis,cis-delta7,25-3-hydroxyC44:2-[acp] + NADP(+) | intracellular | 1.1.1.100 | MetaCyc_GH4F_954_MONOMER | -
MNXR62742_i | H(+) + NADPH + a 3-oxo-docosapentaenoyl [acp] <-> NADP(+) + 3R-hydroxy-docosapentaenoyl [acp] | intracellular | 1.1.1.100 | MetaCyc_GH4F_954_MONOMER | -
MNXR20969_i | H(+) + a 3-oxo-cis-Δ9-hexadecenoyl-[acp] + NADPH <-> a 3R-hydroxy cis Δ9-hexadecenoyl-[acp] + NADP(+) | intracellular | 1.1.1.100 | MetaCyc_GH4F_954_MONOMER | -
MNXR20970_i | a 3R-hydroxy cis Δ9-hexadecenoyl-[acp] <-> a trans-Δ3-cis-Δ9-hexadecenoyl-[acp] + H2O | intracellular | 4.2.1.59 | - | -
MNXR20971_i | H(+) + a trans-Δ3-cis-Δ9-hexadecenoyl-[acp] + NADPH <-> NADP(+) + a palmitoleoyl-[acp] | intracellular | 1.3.1.10 | - | -
MNXR23864_i | H(+) + NADPH + a 3-oxo-hexanoyl-[acp] <-> an (R)-3-hydroxyhexanoyl-[acp] + NADP(+) | intracellular | 1.1.1.100 | MetaCyc_GH4F_954_MONOMER | -
MNXR23865_i | H2O + a trans hex-2-enoyl-[acp] <-> an (R)-3-hydroxyhexanoyl-[acp] | intracellular | 4.2.1.59 | - | -
MNXR62733_i | H(+) + NADPH + 3-oxo-eicosatrienoyl-CoA <-> NADP(+) + 3-hydroxy-eicosatrienoyl-CoA | intracellular | 1.1.1.100 | MetaCyc_GH4F_954_MONOMER | -
MNXR23861_i | H(+) + NADPH + an acetoacetyl-[acp] <-> NADP(+) + a (R)-3-hydroxybutanoyl-[acp] | intracellular | 1.1.1.100 | MetaCyc_GH4F_954_MONOMER | -
MNXR20006_i | H2O + a crotonyl-[acp] <-> a (R)-3-hydroxybutanoyl-[acp] | intracellular | 4.2.1.59 | - | -
MNXR64075_i | H(+) + a cis,cis-delta11,23-3-oxo-C42:2-[acp] + NADPH <-> a cis,cis-delta11,23-3-hydroxyC42:2-[acp] + NADP(+) | intracellular | 1.1.1.100 | MetaCyc_GH4F_954_MONOMER | -
MNXR23874_i | H(+) + NADPH + a 3-oxo-dodecanoyl-[acp] <-> a (R)-3-hydroxydodecanoyl-[acp] + NADP(+) | intracellular | 1.1.1.100 | MetaCyc_GH4F_954_MONOMER | -
MNXR23875_i | H2O + a trans dodec-2-enoyl-[acp] <-> a (R)-3-hydroxydodecanoyl-[acp] | intracellular | 4.2.1.59 | - | -
MNXR64058_i | H(+) + a cis,cis-delta5,17-3-oxo-C36:2-[acp] + NADPH <-> a cis,cis-delta5,17-3-hydroxyC36:2[acp] + NADP(+) | intracellular | 1.1.1.100 | MetaCyc_GH4F_954_MONOMER | -
MNXR64025_i | H(+) + a cis,cis-delta17,35-3-oxo-C54:2-[acp] + NADPH <-> a cis,cis-delta17,35-3-hydroxyC54:2-[acp] + NADP(+) | intracellular | 1.1.1.100 | MetaCyc_GH4F_954_MONOMER | -
MNXR23871_i | H(+) + NADPH + a 3-oxo-decanoyl-[acp] <-> NADP(+) + an (R)-3-hydroxydecanoyl-[acp] | intracellular | 1.1.1.100 | MetaCyc_GH4F_954_MONOMER | -
MNXR20342_i | H2O + a trans-Δ2-decenoyl-[acp] <-> an (R)-3-hydroxydecanoyl-[acp] | intracellular | 4.2.1.59 | - | -
MNXR64037_i | H(+) + a cis,cis-delta9,21-3-oxo-C40:2-[acp] + NADPH <-> a cis,cis-delta9,21-3-hydroxyC40:2-[acp] + NADP(+) | intracellular | 1.1.1.100 | MetaCyc_GH4F_954_MONOMER | -
MNXR23868_i | H(+) + NADPH + a 3-oxo-octanoyl-[acp] <-> a (R)-3-hydroxyoctanoyl-[acp] + NADP(+) | intracellular | 1.1.1.100 | MetaCyc_GH4F_954_MONOMER | -
MNXR20007_i | H2O + a trans oct-2-enoyl-[acp] <-> a (R)-3-hydroxyoctanoyl-[acp] | intracellular | 4.2.1.59 | - | -
MNXR64011_i | H(+) + a cis,cis-delta13,31-3-oxo-C50:2-[acp] + NADPH <-> a cis,cis-delta13,31-3-hydroxy C50:2-[acp] + NADP(+) | intracellular | 1.1.1.100 | MetaCyc_GH4F_954_MONOMER | -
MNXR64073_i | H(+) + a cis,cis-delta9,27-3-oxo-C46:2-[acp] + NADPH <-> a cis,cis-delta9,27-3-hydroxyC46:2-[acp] + NADP(+) | intracellular | 1.1.1.100 | MetaCyc_GH4F_954_MONOMER | -
MNXR64065_i | H(+) + a cis,cis-delta15,27-3-oxo-C46:2-[acp] + NADPH <-> a cis,cis-delta15,27-3-hydroxyC46:2-[acp] + NADP(+) | intracellular | 1.1.1.100 | MetaCyc_GH4F_954_MONOMER | -
MNXR64059_i | H(+) + a cis,cis-delta19,37-3-oxo-C56:2-[acp] + NADPH <-> a cis,cis-delta19,37-3-hydroxy-C56:2-[acp] + NADP(+) | intracellular | 1.1.1.100 | MetaCyc_GH4F_954_MONOMER | -
MNXR64051_i | H(+) + a cis-delta15-3-oxo-C34:1-[acp] + NADPH <-> a cis-delta15-3-hydroxyC34:1-[acp] + NADP(+) | intracellular | 1.1.1.100 | MetaCyc_GH4F_954_MONOMER | -
MNXR64039_i | H(+) + a cis-delta13-3-oxo-C32:1-[acp] + NADPH <-> a cis-delta13-3-hydroxyC32:1-[acp] + NADP(+) | intracellular | 1.1.1.100 | MetaCyc_GH4F_954_MONOMER | -
MNXR37828_i | 3 H(+) + NADP(+) + divinyl protochlorophyllide a <-> NADPH + 131-oxo-magnesium-protoporphyrin IX 13-monomethyl ester | intracellular | 1.14.13.- | - | -
MNXR37827_i | 3 H(+) + NADP(+) + 131-oxo-magnesium-protoporphyrin IX 13-monomethyl ester <-> NADPH + 131-hydroxy-magnesium-protoporphyrin IX 13-monomethyl ester | intracellular | 1.14.13.- | - | -
MNXR52397_i | H2O + NADPH + magnesium-protoporphyrin IX 13-monomethyl ester <-> 3 H(+) + NADP(+) + 131-hydroxy-magnesium-protoporphyrin IX 13-monomethyl ester | intracellular | 1.14.13.- | - | -
MNXR23888_i | H(+) + a 3-oxo-petroslinoyl-[acp] + NADPH <-> a (R)-3-hydroxypetroselinoyl-[acp] + NADP(+) | intracellular | 1.1.1.100 | MetaCyc_GH4F_954_MONOMER | -
MNXR23889_i | a petrosel-2-enoyl-[acp] + H2O <-> a (R)-3-hydroxypetroselinoyl-[acp] | intracellular | 4.2.1.- | - | -
MNXR19616_i | H(+) + NADPH + a 3-oxoacyl-[acp] <-> NADP(+) + a (3R)-3-hydroxyacyl-[acyl-carrier protein] | intracellular | 1.1.1.100 | MetaCyc_GH4F_954_MONOMER | -
MNXR19611_i | H2O + a trans-2-enoyl-[acyl-carrier protein] <-> a (3R)-3-hydroxyacyl-[acyl-carrier protein] | intracellular | 4.2.1.59 | MetaCyc_GH4F_826_MONOMER | -
MNXR21506_i | H(+) + a 3-oxo-glutaryl-[acp] methyl ester + NADPH <-> a 3R-hydroxyglutaryl-[acp] methyl ester + NADP(+) | intracellular | 1.1.1.100 | - | -
MNXR37885_i | CO(2) + a 3-oxo-palmitoyl-[acp] + holo-[acyl-carrier protein] <-> a myristoyl-[acp] + a malonyl-[acp] | intracellular | 2.3.1.41 | MetaCyc_GH4F_952_MONOMER | -
MNXR63797_i | H(+) + a myristoyl-[acp] + malonyl-CoA <-> CoA + CO(2) + a 3-oxo-palmitoyl-[acp] | intracellular | 2.3.1.41 | MetaCyc_GH4F_956_MONOMER or MetaCyc_GH4F_952_MONOMER | -
MNXR62231_i | 2-Hydroxymuconate semialdehyde + CO(2) <-> H(+) + H(+) + 2-hydroxy-5-carboxymuconate-6-semialdehyde | intracellular | - | - | -
MNXR21085_i | H(+) + 2-hydroxy-5-carboxymuconate-6-semialdehyde <-> 3,4-dihydroxybenzoate + dioxygen | intracellular | - | - | -
MNXR22215_i | 2 Fe(2+) + 2 dioxygen <-> 2 Fe(3+) + 2 superoxide | intracellular | - | - | -
MNXR62621_i | H(+) + Fe(2+) + hydrogen peroxide <-> Fe(3+) + H2O + hydroxyl | intracellular | - | - | -
MNXR62372_i | H(+) + 8-oxo-dGTP <-> dGTP(3-) + hydroxyl | intracellular | - | - | -
MNXR62371_i | H(+) + 8-oxo-GTP <-> GTP + hydroxyl | intracellular | - | - | -
MNXR24366_i | H2O + dGTP(3-) + an oxidized flavodoxin <-> a reduced flavodoxin + GTP | intracellular | - | - | -
MNXR24365_i | H2O + dATP + an oxidized flavodoxin <-> ATP + a reduced flavodoxin | intracellular | - | - | -
MNXR24363_i | H2O + dCTP(3-) + an oxidized flavodoxin <-> a reduced flavodoxin + CTP(3-) | intracellular | - | - | -
MNXR24364_i | H2O + an oxidized flavodoxin + dUTP(3-) <-> UTP (3-) + a reduced flavodoxin | intracellular | - | - | -
MNXR62120_i | H2O + 2'-deoxyribonucleoside triphosphate + an oxidized flavodoxin <-> a reduced flavodoxin + ribonucleoside triphosphate | intracellular | - | MetaCyc_GH4F_1750_MONOMER | -
MNXR36946_i | H2O + ribonucleoside triphosphate <-> H(+) + diphosphate(3-) + a nucleoside monophosphate | intracellular | 3.6.1.19 | MetaCyc_GH4F_1378_MONOMER | -
MNXR61655_i | H2O + a RNA-DNA hybrid <-> DNA + a nucleoside monophosphate | intracellular | 3.1.26.4 | MetaCyc_GH4F_1580_MONOMER | -
5'-ribonucleotide phosphohydrolase | H2O + a nucleoside monophosphate <-> ribonucleoside + phosphate | intracellular | 3.1.3.31, 3.1.3.5 | MetaCyc_GH4F_1134_MONOMER or MetaCyc_GH4F_1846_MONOMER | -
MNXR38001_i | a tRNA precursor with a 5' extension and a short 3' extension <-> a tRNA precursor with a 5' extension + a nucleoside monophosphate | intracellular | 3.1.13.5 | - | -
MNXR37999_i | ribonucleoside diphosphate + a tRNA precursor with a 5' extension <-> a tRNA precursor with a 5' extension and a short 3' extension + phosphate | intracellular | 2.7.7.56 | MetaCyc_GH4F_1379_MONOMER | -
MNXR19665_i | a tRNA precursor with a 5' extension and a short 3' extension <-> a single-stranded RNA + a tRNA precursor with a short 3' extension | intracellular | 3.1.26.5 | MetaCyc_GH4F_121_MONOMER | -
MNXR19663_i | RNase III mRNA processing substrate <-> RNase III processing product mRNA + 2 a single-stranded RNA | intracellular | 3.1.26.3 | MetaCyc_GH4F_957_MONOMER | -
MNXR24308_i | a tRNA precursor with a 5' extension <-> a single-stranded RNA + an uncharged tRNA | intracellular | 3.1.26.5 | MetaCyc_GH4F_121_MONOMER | -
MNXR38000_i | ribonucleoside diphosphate + an uncharged tRNA <-> a tRNA precursor with a short 3' extension + phosphate | intracellular | 2.7.7.56 | MetaCyc_GH4F_1379_MONOMER | -
MNXR38002_i | a tRNA precursor with a short 3' extension <-> an uncharged tRNA + a nucleoside monophosphate | intracellular | 3.1.13.5 | - | -
MNXR37944_i | a tRNA precursor with a 5' extension and a long 3' trailer <-> a tRNA precursor with a 5' extension + a nucleoside monophosphate | intracellular | 3.1.13.1 | - | -
MNXR37998_i | a tRNA precursor with a 5' extension and a long 3' trailer <-> a tRNA precursor with a 5' extension and a short 3' extension + a nucleoside monophosphate | intracellular | 3.1.13.1 | MetaCyc_GH4F_1172_MONOMER | -
MNXR24313_i | a polycistronic tRNA precursor <-> a tRNA precursor with a 5' extension and a short 3' extension + a polycistronic tRNA precursor | intracellular | 3.1.26.12 | - | -
MNXR24306_i | a polycistronic tRNA precursor <-> a polycistronic tRNA precursor + a tRNA precursor with a 5' extension and a long 3' trailer | intracellular | 3.1.26.12 | - | -
MNXR61647_i | H2O + DNA <-> a 5'-phospho terminated DNA + a 3'-hydroxy terminated DNA | intracellular | 3.1.21.7 | MetaCyc_GH4F_772_MONOMER | -
Deoxynucleoside triphosphate:DNA deoxynucleotidyltransferase | 2'-deoxyribonucleoside triphosphate + DNA <-> diphosphate(3-) + DNA | intracellular | 2.7.7.31, 2.7.7.49, 2.7.7.7 | MetaCyc_GH4F_1131_MONOMER or MetaCyc_GH4F_257_MONOMER or MetaCyc_GH4F_794_MONOMER or MetaCyc_GH4F_890_MONOMER or MetaCyc_GH4F_1438_MONOMER or MetaCyc_GH4F_1600_MONOMER | -
MNXR63945_i | H(+) + diphosphate(3-) + GTP <-> H(+) + guanosine 3'-diphosphate 5'-triphosphate + H2O | intracellular | 3.1.7.2 | MetaCyc_GH4F_984_MONOMER | -
MNXR63196_i | 2 H(+) + diphosphate(3-) + AMP + a [tRNAIle2]-2-lysidine34 <-> a [tRNAIle2]-cytidine34 + ATP + L-lysinium(1+) | intracellular | 6.3.4.19 | MetaCyc_GH4F_875_MONOMER | -
MNXR61937_i | diphosphate(3-) + AMP + deoxyribonucleotide <-> deoxyribonucleotide + ATP + (deoxynucleotides)(m) | intracellular | 6.5.1.1 | MetaCyc_GH4F_781_MONOMER | -
MNXR62071_i | ATP + messenger RNA <-> diphosphate(3-) + messenger RNA | intracellular | 2.7.7.19 | MetaCyc_GH4F_1570_MONOMER | -
MNXR24304_i | diphosphate(3-) + AMP + MONOMER0-4166 + phosphate <-> carbamoyl phosphate(2-) + EG10487-MONOMER + ATP | intracellular | 2.1.3.- | MetaCyc_GH4F_80_MONOMER | -
MNXR23556_i | carbamoyl phosphate(2-) + L-canaline <-> O-ureidohomoserine + phosphate | intracellular | 2.1.3.- | MetaCyc_GH4F_1842_MONOMER | -
MNXR20784_i | H(+) + canavaninosuccinate + diphosphate(3-) + AMP <-> O-ureidohomoserine + ATP + L-aspartate(1-) | intracellular | 6.3.4.5 | MetaCyc_GH4F_1839_MONOMER | -
diphosphate phosphohydrolase | H(+) + 2 phosphate <-> diphosphate(3-) + H2O | intracellular | 3.6.1.1 | MetaCyc_GH4F_1477_MONOMER | -
MNXR62383_i | Geranylgeranyl diphosphate + 3 Isopentenyl diphosphate <-> 3 diphosphate(3-) + all-trans-Heptaprenyl diphosphate | intracellular | 2.5.1.- | MetaCyc_GH4F_1124_MONOMER | -
MNXR14612_i | diphosphate(3-) + RNA <-> RNA + ribonucleoside triphosphate | intracellular | 2.7.7.48, 2.7.7.6 | MetaCyc_GH4F_987_MONOMER or MetaCyc_GH4F_988_MONOMER or MetaCyc_GH4F_1021_MONOMER | -
MNXR17217_i | RNA + ribonucleoside diphosphate <-> RNA + phosphate | intracellular | 2.7.7.56, 2.7.7.8 | MetaCyc_GH4F_1172_MONOMER or MetaCyc_GH4F_1379_MONOMER | -
MNXR63935_i | Dimethylallyl diphosphate + polynucleotide <-> diphosphate(3-) + a tRNA containing N6-dimethylallyladenosine | intracellular | 2.5.1.75 | MetaCyc_GH4F_1097_MONOMER | -
GTP:GTP guanylyltransferase | 2 diphosphate(3-) + c-di-GMP(2-) <-> 2 GTP | intracellular | 2.7.7.65 | MetaCyc_GH4F_210_MONOMER or MetaCyc_GH4F_241_MONOMER or MetaCyc_GH4F_628_MONOMER or MetaCyc_GH4F_1745_MONOMER or MetaCyc_GH4F_1804_MONOMER or MetaCyc_GH4F_1805_MONOMER or MetaCyc_GH4F_1811_MONOMER | -
MNXR20176_i | a biotinylated [BCCP monomer] + diphosphate(3-) + AMP <-> a [biotin-carboxyl-carrier protein monomer] + ATP + biotin | intracellular | 6.3.4.15 | MetaCyc_GH4F_1241_MONOMER | -
MNXR63932_i | H(+) + a 1,2-diacylglycerol-3-phosphate + CTP(3-) <-> diphosphate(3-) + a CDP-2,3,4-saturated-diacylglycerol | intracellular | 2.7.7.41 | MetaCyc_GH4F_1225_MONOMER | -
MNXR62640_i | 2 H(+) + 2-Methyl-4-amino-5-hydroxymethylpyrimidine diphosphate + 2-(2-carboxy-4-methylthiazol-5-yl)ethyl phosphate <-> diphosphate(3-) + CO(2) + thiamine(1+) monophosphate(2-) | intracellular | 2.5.1.3 | MetaCyc_GH4F_1711_MONOMER | -
MNXR63788_i | H(+) + a palmitoyl-[acp] + malonyl-CoA <-> a 3-oxo-stearoyl-[acp] + CoA + CO(2) | intracellular | 2.3.1.41 | MetaCyc_GH4F_956_MONOMER or MetaCyc_GH4F_952_MONOMER | -
RXN3O-1803 | a palmitoyl-[acp] + a malonyl-[acp] <-> a 3-oxo-stearoyl-[acp] + CO(2) + holo-[acyl-carrier protein] | intracellular | - | MetaCyc_GH4F_956_MONOMER | -
MNXR64034_i | a cis-delta11-C30:1-[acp] + a malonyl-[acp] <-> a cis-delta13-3-oxo-C32:1-[acp] + CO(2) + holo-[acyl-carrier protein] | intracellular | 2.3.1.41 | MetaCyc_GH4F_952_MONOMER | -
MNXR64047_i | a cis-delta13-C32:1-[acp] + a malonyl-[acp] <-> a cis-delta15-3-oxo-C34:1-[acp] + CO(2) + holo-[acyl-carrier protein] | intracellular | 2.3.1.41 | MetaCyc_GH4F_952_MONOMER | -
MNXR64038_i | a cis-docos-3-enoyl-[acp] + a malonyl-[acp] <-> a cis-delta5-3-oxo-C24:1-[acp] + CO(2) + holo-[acyl-carrier protein] | intracellular | 2.3.1.41 | MetaCyc_GH4F_952_MONOMER | -
MNXR36837_i | CO(2) + a 3-oxoacyl-[acp] + holo-[acyl-carrier protein] <-> a 2,3,4-saturated fatty acyl-[acp] + a malonyl-[acp] | intracellular | 2.3.1.41 | MetaCyc_GH4F_952_MONOMER | -
MNXR20330_i | H(+) + NADH(2-) + a trans-2-enoyl-[acyl-carrier protein] <-> a 2,3,4-saturated fatty acyl-[acp] + NAD(+) | intracellular | 1.3.1.9 | - | -
MNXR61473_i | H(+) + NADH(2-) + a [lipoyl-carrier protein] N6-lipoyl-L-lysine <-> a [lipoyl-carrier protein] N6-dihydrolipoyl-L-lysine + NAD(+) | intracellular | 1.8.1.4 | MetaCyc_GH4F_516_MONOMER | -
Dihydrolipoamide:NAD+ oxidoreductase | H(+) + NADH(2-) + lipoamide <-> (R)-dihydrolipoamide + NAD(+) | intracellular | 1.8.1.4 | MetaCyc_GH4F_516_MONOMER | -
MNXR20704_i | H2O + octanal + NAD(+) <-> 2 H(+) + NADH(2-) + octanoate | intracellular | 1.2.1.3 | MetaCyc_GH4F_485_MONOMER | -
MNXR22349_i | NADH(2-) + H2O <-> (6R)-6beta-hydroxy-1,4,5,6-tetrahydronicotinamide adenine dinucleotide | intracellular | - | - | -
MNXR22348_i | NADH(2-) + H2O <-> (6S)-6beta-hydroxy-1,4,5,6-tetrahydronicotinamide adenine dinucleotide | intracellular | - | - | -
MNXR23954_i | H(+) + NADH(2-) + a trans hexadecenoyl-[acp] <-> a palmitoyl-[acp] + NAD(+) | intracellular | 1.3.1.9 | - | -
MNXR37887_i | H2O + a palmitoyl-[acp] <-> H(+) + palmitate + holo-[acyl-carrier protein] | intracellular | 3.1.2.14 | - | -
MNXR37884_i | CO(2) + a 3-oxo-myristoyl-[acp] + holo-[acyl-carrier protein] <-> a dodecanoyl-[acp] + a malonyl-[acp] | intracellular | 2.3.1.41 | - | -
MNXR37881_i | CO(2) + a 3-oxo-octanoyl-[acp] + holo-[acyl-carrier protein] <-> a malonyl-[acp] + a hexanoyl-[acp] | intracellular | 2.3.1.41 | - | -
MNXR24531_i | CoA + CO(2) + a 3-oxo-behenoyl-[acp] <-> icosanoyl-CoA(4-) + a malonyl-[acp] | intracellular | 2.3.1.41 | MetaCyc_GH4F_956_MONOMER or MetaCyc_GH4F_952_MONOMER | -
MNXR37882_i | CO(2) + a 3-oxo-decanoyl-[acp] + holo-[acyl-carrier protein] <-> an octanoyl-[acp] + a malonyl-[acp] | intracellular | 2.3.1.41 | - | -
MNXR63794_i | H(+) + an octanoyl-[acp] + malonyl-CoA <-> CoA + CO(2) + a 3-oxo-decanoyl-[acp] | intracellular | 2.3.1.41 | MetaCyc_GH4F_956_MONOMER or MetaCyc_GH4F_952_MONOMER | -
MNXR63793_i | H(+) + a hexanoyl-[acp] + malonyl-CoA <-> CoA + CO(2) + a 3-oxo-octanoyl-[acp] | intracellular | 2.3.1.41 | MetaCyc_GH4F_956_MONOMER or MetaCyc_GH4F_952_MONOMER | -
MNXR63796_i | H(+) + a dodecanoyl-[acp] + malonyl-CoA <-> CoA + CO(2) + a 3-oxo-myristoyl-[acp] | intracellular | 2.3.1.41 | MetaCyc_GH4F_956_MONOMER or MetaCyc_GH4F_952_MONOMER | -
MNXR47463_i | CO(2) + an acetoacetyl-[acp] + holo-[acyl-carrier protein] <-> acetyl-[acyl-carrier protein] + a malonyl-[acp] | intracellular | 2.3.1.41 | - | -
MNXR37883_i | CO(2) + a 3-oxo-dodecanoyl-[acp] + holo-[acyl-carrier protein] <-> a decanoyl-[acp] + a malonyl-[acp] | intracellular | 2.3.1.41 | MetaCyc_GH4F_956_MONOMER | -
MNXR63795_i | H(+) + a decanoyl-[acp] + malonyl-CoA <-> CoA + CO(2) + a 3-oxo-dodecanoyl-[acp] | intracellular | 2.3.1.41 | MetaCyc_GH4F_956_MONOMER or MetaCyc_GH4F_952_MONOMER | -
MNXR63792_i | H(+) + a butyryl-[acp] + malonyl-CoA <-> CoA + CO(2) + a 3-oxo-hexanoyl-[acp] | intracellular | 2.3.1.41 | MetaCyc_GH4F_956_MONOMER or MetaCyc_GH4F_952_MONOMER | -
MNXR37880_i | CO(2) + a 3-oxo-hexanoyl-[acp] + holo-[acyl-carrier protein] <-> a butyryl-[acp] + a malonyl-[acp] | intracellular | 2.3.1.41 | MetaCyc_GH4F_956_MONOMER | -
MNXR23948_i | H(+) + NADH(2-) + a crotonyl-[acp] <-> a butyryl-[acp] + NAD(+) | intracellular | 1.3.1.9 | - | -
MNXR23953_i | H(+) + NADH(2-) + a trans tetradec-2-enoyl-[acp] <-> a myristoyl-[acp] + NAD(+) | intracellular | 1.3.1.9 | - | -
MNXR23952_i | H(+) + NADH(2-) + a trans dodec-2-enoyl-[acp] <-> a dodecanoyl-[acp] + NAD(+) | intracellular | 1.3.1.9 | - | -
MNXR23951_i | H(+) + NADH(2-) + a trans-Δ2-decenoyl-[acp] <-> a decanoyl-[acp] + NAD(+) | intracellular | 1.3.1.9 | - | -
MNXR23950_i | H(+) + NADH(2-) + a trans oct-2-enoyl-[acp] <-> an octanoyl-[acp] + NAD(+) | intracellular | 1.3.1.9 | - | -
MNXR23949_i | H(+) + NADH(2-) + a trans hex-2-enoyl-[acp] <-> a hexanoyl-[acp] + NAD(+) | intracellular | 1.3.1.9 | - | -
MNXR64018_i | a cis-delta19-C38:1-[acp] + a malonyl-[acp] <-> a cis-delta21-3-oxo-C40:1-[acp] + CO(2) + holo-[acyl-carrier protein] | intracellular | 2.3.1.41 | MetaCyc_GH4F_956_MONOMER | -
MNXR64033_i | a cis-delta7-C26:1-[acp] + a malonyl-[acp] <-> a cis-delta9-3-oxo-C28:1-[acp] + CO(2) + holo-[acyl-carrier protein] | intracellular | 2.3.1.41 | MetaCyc_GH4F_956_MONOMER | -
R03758 | 2 H(+) + L-2-amino-3-oxobutanoate <-> ammonioacetone + CO(2) | intracellular | 1.1.1.103 | - | -
MNXR14429_i | H(+) + 2 H(+) + UMP(2-) + 2 phosphate <-> UTP (3-) + 2 H2O | intracellular | 3.1.3.2, 3.6.1.29, 3.6.1.5 | - | -
MNXR9881_i | 2 H2O + CTP(3-) <-> H(+) + 2 H(+) + CMP + 2 phosphate | intracellular | 3.6.1.5 | - | -
rubredoxin:superoxide oxidoreductase | 2 H(+) + superoxide + a reduced rubredoxin <-> hydrogen peroxide + an oxidized rubredoxin | intracellular | 1.15.1.2 | MetaCyc_GH4F_429_MONOMER | -
MNXR19333_i | nitroethane + dioxygen <-> nitrite + acetaldehyde + MNXM9214_i | intracellular | 1.13.12.16 | MetaCyc_GH4F_406_MONOMER | -
MNXR22261_i | H(+) + 2-iminoacetate + hydrogen peroxide <-> glycine + dioxygen | intracellular | 1.4.3.19 | MetaCyc_GH4F_21_MONOMER | -
MNXR444_i | H2O + cis-aconitate(3-) <-> D-threo-isocitrate(3-) | intracellular | 4.2.1.3 | MetaCyc_GH4F_1680_MONOMER | -
MNXR20781_i | S-adenosyl-L-methionine + an inactive ribonucleoside triphosphate reductase <-> an active ribonucleoside triphosphate reductase + 5'-deoxyadenosine + L-methionine zwitterion | intracellular | 1.97.1.- | MetaCyc_GH4F_1751_MONOMER | -
MNXR2930_i | H(+) + 2 L-methionine zwitterion <-> S-methyl-L-methionine zwitterion + homocysteine zwitterion | intracellular | 2.1.1.10 | MetaCyc_GH4F_73_MONOMER | -
MNXR22733_i | 5,10-methenyl-tetrahydropteroyl-[γ-Glu](n) + H2O <-> an N10-formyl-tetrahydrofolate | intracellular | 3.5.4.9 | MetaCyc_GH4F_1686_MONOMER | -
MNXR61999_i | (S)-lactate + 2 ferricytochrome c <-> 2 a reduced c-type cytochrome + pyruvate | intracellular | 1.1.2.3 | MetaCyc_GH4F_701_MONOMER | -
MNXR22505_i | L-canavanine + fumarate(2-) <-> canavaninosuccinate | intracellular | 4.3.2.1 | MetaCyc_GH4F_1833_MONOMER | -
(R)-2-hydroxybutane-1,2,4-tricarboxylate hydro-lyase [(1R,2S)-1-hydroxybutane-1,2,4-tricarboxylate-forming] | (1R,2S)-homoisocitrate <-> (2R)-homocitrate | intracellular | 4.2.1.114 | Dtur_1630 or Dtur_1631 | -
3-isopropylmalate dehydratase | (2S)-2-isopropylmalate(2-) <-> (2R,3S)-3-isopropylmalate(2-) | intracellular | 4.2.1.33 | Dtur_1191 or Dtur_1192 or MetaCyc_GH4F_1219_MONOMER or MetaCyc_GH4F_1681_MONOMER or MetaCyc_GH4F_1218_MONOMER or MetaCyc_GH4F_1680_MONOMER | -
MNXR23433_i | H2O + parathion-methyl <-> 2 H(+) + dimethylthiophosphate + 4-nitrophenolate | intracellular | 3.1.8.1 | MetaCyc_GH4F_1705_MONOMER | -
MNXR20574_i | H(+) + ADP + an N-acyl-D-mannosamine 6-phosphate <-> ATP + an N-acyl-D-mannosamine | intracellular | 2.7.1.60 | MetaCyc_GH4F_895_MONOMER | -
MNXR20571_i | an N-acyl-D-mannosamine <-> an N-acyl-D-glucosamine | intracellular | 5.1.3.8 | MetaCyc_GH4F_653_MONOMER | -
MNXR32942_i | aldehydo-D-xylose <-> D-xylulose | intracellular | 5.3.1.5 | - | -
MNXR5372_i | H(+) + D-xylulose 5-phosphate(2-) + ADP <-> ATP + D-xylulose | intracellular | 2.7.1.17 | MetaCyc_GH4F_931_MONOMER | -
MNXR61729_i | H2O + a plant arabinogalactan type I <-> a galactotetraose | intracellular | 3.2.1.89 | MetaCyc_GH4F_863_MONOMER | -
MNXR19655_i | DNA combined with exogenous DNA to form a recombinational junction <-> resolution of recombinational junction formation of two intact strands | intracellular | 3.1.22.4 | MetaCyc_GH4F_1037_MONOMER or MetaCyc_GH4F_1664_MONOMER | -
MNXR49662_i | cellodextrin <-> cellulose + H2O | intracellular | 3.2.1.4 | MetaCyc_GH4F_81_MONOMER or MetaCyc_GH4F_97_MONOMER or MetaCyc_GH4F_157_MONOMER or MetaCyc_GH4F_219_MONOMER or MetaCyc_GH4F_222_MONOMER or MetaCyc_GH4F_289_MONOMER or MetaCyc_GH4F_321_MONOMER or MetaCyc_GH4F_384_MONOMER or MetaCyc_GH4F_440_MONOMER or MetaCyc_GH4F_491_MONOMER or MetaCyc_GH4F_629_MONOMER or MetaCyc_GH4F_671_MONOMER or MetaCyc_GH4F_672_MONOMER or MetaCyc_GH4F_676_MONOMER or MetaCyc_GH4F_771_MONOMER or MetaCyc_GH4F_858_MONOMER or MetaCyc_GH4F_905_MONOMER or MetaCyc_GH4F_1728_MONOMER or MetaCyc_GH4F_1775_MONOMER or MetaCyc_GH4F_1781_MONOMER or MetaCyc_GH4F_1801_MONOMER or MetaCyc_GH4F_276_MONOMER or MetaCyc_GH4F_670_MONOMER or MetaCyc_GH4F_682_MONOMER or MetaCyc_GH4F_1544_MONOMER or MetaCyc_GH4F_1635_MONOMER | -
MNXR61742_i | protein polypeptide chain <-> a peptide | intracellular | 3.4.11.15, 3.4.11.20, 3.4.11.21, 3.4.11.3, 3.4.11.6, 3.4.18.1, 3.4.21.-, 3.4.21.1, 3.4.21.10, 3.4.21.100, 3.4.21.102, 3.4.21.103, 3.4.21.106, 3.4.21.107, 3.4.21.108, 3.4.21.109, 3.4.21.112, 3.4.21.117, 3.4.21.118, 3.4.21.12, 3.4.21.19, 3.4.21.2, 3.4.21.20, 3.4.21.25, 3.4.21.26, 3.4.21.3, 3.4.21.34, 3.4.21.35, 3.4.21.36, 3.4.21.37, 3.4.21.39, 3.4.21.4, 3.4.21.48, 3.4.21.49, 3.4.21.50, 3.4.21.53, 3.4.21.57, 3.4.21.59, 3.4.21.61, 3.4.21.62, 3.4.21.63, 3.4.21.64, 3.4.21.65, 3.4.21.66, 3.4.21.67, 3.4.21.70, 3.4.21.71, 3.4.21.76, 3.4.21.78, 3.4.21.79, 3.4.21.80, 3.4.21.81, 3.4.21.82, 3.4.21.90, 3.4.21.91, 3.4.21.92, 3.4.21.93, 3.4.21.94, 3.4.21.96, 3.4.21.97, 3.4.21.99, 3.4.22.1, 3.4.22.10, 3.4.22.15, 3.4.22.16, 3.4.22.2, 3.4.22.25, 3.4.22.27, 3.4.22.3, 3.4.22.30, 3.4.22.31, 3.4.22.32, 3.4.22.33, 3.4.22.34, 3.4.22.35, 3.4.22.37, 3.4.22.38, 3.4.22.39, 3.4.22.41, 3.4.22.42, 3.4.22.43, 3.4.22.44, 3.4.22.46, 3.4.22.47, 3.4.22.48, 3.4.22.50, 3.4.22.51, 3.4.22.52, 3.4.22.6, 3.4.22.67, 3.4.22.7, 3.4.22.8, 3.4.23.1, 3.4.23.12, 3.4.23.16, 3.4.23.18, 3.4.23.19, 3.4.23.2, 3.4.23.20, 3.4.23.21, 3.4.23.22, 3.4.23.23, 3.4.23.24, 3.4.23.25, 3.4.23.26, 3.4.23.28, 3.4.23.29, 3.4.23.3, 3.4.23.30, 3.4.23.31, 3.4.23.32, 3.4.23.34, 3.4.23.40, 3.4.23.41, 3.4.23.42, 3.4.23.44, 3.4.23.47, 3.4.23.49, 3.4.23.5, 3.4.24.1, 3.4.24.11, 3.4.24.12, 3.4.24.15, 3.4.24.17, 3.4.24.18, 3.4.24.20, 3.4.24.21, 3.4.24.22, 3.4.24.23, 3.4.24.24, 3.4.24.25, 3.4.24.26, 3.4.24.27, 3.4.24.28, 3.4.24.29, 3.4.24.30, 3.4.24.31, 3.4.24.33, 3.4.24.34, 3.4.24.35, 3.4.24.36, 3.4.24.37, 3.4.24.38, 3.4.24.39, 3.4.24.40, 3.4.24.41, 3.4.24.42, 3.4.24.43, 3.4.24.44, 3.4.24.45, 3.4.24.46, 3.4.24.47, 3.4.24.48, 3.4.24.49, 3.4.24.50, 3.4.24.51, 3.4.24.52, 3.4.24.53, 3.4.24.54, 3.4.24.6, 3.4.24.60, 3.4.24.61, 3.4.24.62, 3.4.24.63, 3.4.24.65, 3.4.24.66, 3.4.24.67, 3.4.24.69, 3.4.24.72, 3.4.24.73, 3.4.24.74, 3.4.24.78, 3.4.24.81, 3.4.24.83, 3.4.24.85, 3.4.25.1, 5.3.4.1 | MetaCyc_GH4F_1609_MONOMER or MetaCyc_GH4F_1128_MONOMER or MetaCyc_GH4F_1114_MONOMER | -